One subsystem of Path2Models BMID000000142620, a genome-scale metabolic model of Listeria monocytogenes J0161: 3 reactions and 1 gene.
The model assigns no subsystems; reactions are grouped by the KEGG pathway of their KEGG reaction, so a group may be only a fragment of its pathway. Arrows are two-way because the pipeline did not curate directions.

1. D-Arginine:2-oxoglutarate aminotransferase, EC 2.6.1.21
   D-argininium(1+) + a 2-oxocarboxylate <=> 5-guanidino-2-oxopentanoate + a D-amino acid  (intracellular)
   Genes: LMOG_00069

2. D-Ornithine:2-oxoglutarate aminotransferase, EC 2.6.1.21
   D-ornithinium(1+) + a 2-oxocarboxylate <=> 5-amino-2-oxopentanoic acid zwitterion + a D-amino acid  (intracellular)
   Genes: LMOG_00069

3. D-Ornithine:oxygen oxidoreductase (deaminating), EC 1.4.3.3
   NH4(+) + 5-amino-2-oxopentanoic acid zwitterion + hydrogen peroxide <=> D-ornithinium(1+) + H2O + dioxygen  (intracellular)
   Genes: LMOG_00069

Subsystem: D-Arginine and D-ornithine metabolism